lipid IVA biosynthesis in Megasphaera sp. MJR8396C
Subsystem of 2775506928_genes (wtscott31/megasphaera-mjr8396c-gem), a genome-scale metabolic model of Megasphaera sp. MJR8396C. It holds 7 reactions and 5 genes.

reaction | equation | compartment | EC | gene rule | PMID
rxn06729_c0: (R)-3-Hydroxytetradecanoly-[acyl-carrier-protein]:UDP-N-acetyl-glucosamine 3-O-(3-hydroxytetradecanoyl)transferase | UDP-N-acetylglucosamine + HMA -> UDP-3-O-(beta-hydroxymyristoyl)-N-acetylglucosamine + ACP | cytosol | 2.3.1.129 | 2776381783 | -
rxn03146_c0: UDP-3-O-[(3R)-3-hydroxymyristoyl]-N-acetylglucosamine amidohydrolase | H2O + UDP-3-O-(beta-hydroxymyristoyl)-N-acetylglucosamine <-> Acetate + UDP-3-O-(beta-hydroxymyristoyl)-D-glucosamine | cytosol | 3.5.1.108 | 2776381785 | -
rxn06723_c0: (3R)-3-hydroxymyristoyl-[acyl-carrier protein]:UDP-3-O-[(3R)-3-hydroxymyristoyl]-alpha-D-glucosamine N-acetyltransferase | UDP-3-O-(beta-hydroxymyristoyl)-D-glucosamine + HMA -> H+ + UDP-2,3-bis(3-hydroxytetradecanoyl)glucosamine + ACP | cytosol | 2.3.1.191 | 2776382017 | -
rxn03130_c0: UDP-2,3-bis[(3R)-3-hydroxymyristoyl]-alpha-D-glucosamine 2,3-bis[(3R)-3-hydroxymyristoyl]-beta-D-glucosaminyl 1-phosphate phosphohydrolase | H2O + UDP-2,3-bis(3-hydroxytetradecanoyl)glucosamine -> 2 H+ + UMP + Lipid X | cytosol | 3.6.1.54 | - | -
rxn03159_c0: UDP-2,3-bis(3-hydroxytetradecanoyl)glucosamine:2,3-bis-(3-hydroxytetradecanoyl)-alpha-D-glucosaminyl-1-phosphate 2,3-bis(3-hydroxytetradecanoyl)-glucosaminyltransferase | UDP-2,3-bis(3-hydroxytetradecanoyl)glucosamine + Lipid X <-> UDP + Lipid A disaccharide | cytosol | 2.4.1.182 | 2776381781 | -
rxn03181_c0: ATP:2,3,2',3'-tetrakis(3-hydroxytetradecanoyl)-D-glucosaminyl-beta-D-1,6-glucosaminyl-alpha-phosphate 4-O'-phosphotransferase | ATP + Lipid A disaccharide -> H+ + ADP + Lipid IV(A) | cytosol | 2.7.1.130 | 2776381778 | -
rxn13771_c0: rxn13771 | 2 H+ + O2 + 2 NADH -> 2 H2O + 2 NAD | cytosol | 3.6.1.54 | - | -